Sphingolipid metabolism in Homo sapiens
Subsystem of model (SysBioChalmers/EnzymeConstrained_humanModels), a genome-scale metabolic model of Homo sapiens. It holds 89 reactions and 102 genes.

1. HMR_0738, EC 2.3.1.50
   H+ + palmitoyl-CoA + serine => 3-dehydrosphinganine + CO2 + CoA  (cytosol)
   Genes: SPTLC1 and SPTLC2 and SPTLC3
   Evidence: PMID 17023427, 9363775, 17331073, 11242114, 10722674, 12704216, 1317856

2. HMR_0741, EC 1.1.1.102
   3-dehydrosphinganine + H+ + NADPH => NADP+ + sphinganine  (cytosol)
   Genes: KDSR
   Evidence: PMID 15328338, 1317856

3. HMR_0744, EC 2.7.1.91
   ATP + sphinganine => ADP + H+ + sphinganine-1-phosphate  (cytosol)
   Genes: SPHK2 or DBP or SPHK1
   Evidence: PMID 10947957, 10751414, 10802064, 11410609, 2061324

4. HMR_0746, EC 3.1.3.4
   H2O + sphinganine-1-phosphate => Pi + sphinganine  (cytosol)
   Genes: PLPP1 or LPIN2 or LPIN3 or LPIN1 or PLPP2 or PLPP3
   Evidence: PMID 12411432, 12815058, 7575445

5. Sphingosine N-Acyltransferase, EC 2.3.1.24
   acyl-CoA-LD-SM pool + sphinganine => CoA + dihydroceramide pool + H+  (cytosol)
   Genes: CERS4 or CERS5 or CERS2 or CERS6 or CERS1
   Evidence: PMID 16793762, 16100120, 18165233, 1317856, 9655376

6. HMR_0715, EC 1.14.-.-
   dihydroceramide pool + H+ + NADPH + O2 => H2O + NADP+ + phytoceramide pool  (cytosol)
   Genes: DEGS1
   Evidence: PMID 15063729

7. HMR_0716, EC 3.5.1.23
   H+ + H2O + phytoceramide pool => fatty acid-LD-SM pool + phytosphingosine  (cytosol)
   Genes: ACER3 or ASAH1
   Evidence: PMID 11356846

8. Ceramidase, EC 3.5.1.23
   dihydroceramide pool + H+ + H2O <=> fatty acid-LD-SM pool + sphinganine  (cytosol)
   Genes: ACER3 or ASAH1
   Evidence: PMID 12133002, 4475632, 5810070

9. HMR_0754, EC 1.14.-.-
   dihydroceramide pool + H+ + NADPH + O2 => ceramide pool + 2 H2O + NADP+  (cytosol)
   Genes: DEGS1
   Evidence: PMID 11937514, 9188692, 16137923, 9312549, 9677340, 8449895, 10880336, 10722759

10. HMR_0736, EC 2.7.8.27
   ceramide pool + PC-LD pool => 1,2-diacylglycerol-LD-TAG pool + SM pool  (cytosol)
   Genes: SGMS2 or SGMS1
   Evidence: PMID 17449912, 14685263, 19233134, 4339164, 4817756, 17982138

11. Sphingomyelin Phosphodiesterase, EC 3.1.4.12
   H2O + SM pool => ceramide pool + H+ + phosphocholine  (cytosol)
   Genes: SMPD3 or SMPD2 or SMPD4 or SMPD1
   Evidence: PMID 10823942, 12885774, 37279

12. Sphingosine N-Acyltransferase, EC 2.3.1.24
   ceramide pool + CoA + H+ => acyl-CoA-LD-SM pool + sphingosine  (cytosol)
   Genes: CERS4 or CERS5 or CERS2 or CERS6 or CERS1
   Evidence: PMID 17713573, 1317856, 9655376

13. HMR_0773, EC 2.7.1.91
   ATP + sphingosine => ADP + H+ + sphingosine-1-phosphate  (cytosol)
   Genes: SPHK2 or DBP or SPHK1
   Evidence: PMID 10947957, 10751414, 10802064, 11410609, 2061324

14. HMR_0775, EC 3.1.3.4
   H2O + sphingosine-1-phosphate => Pi + sphingosine  (cytosol)
   Genes: PLPP1 or LPIN2 or LPIN3 or LPIN1 or PLPP2 or PLPP3
   Evidence: PMID 9705349

15. HMR_0779, EC 4.1.2.27
   sphingosine-1-phosphate => ethanolamine-phosphate + hexadecenal  (cytosol)
   Genes: SGPL1
   Evidence: PMID 18558101, 11018465, 2061324, 5432798

16. HMR_0748, EC 4.1.2.27
   ethanolamine-phosphate + hexadecanal => sphinganine-1-phosphate  (cytosol)
   Genes: SGPL1
   Evidence: PMID 8558101, 11018465, 2061324, 5432798

17. HMR_0781, EC 1.3.1.27
   H+ + hexadecenal + NADPH => hexadecanal + NADP+  (cytosol)

18. HMR_0760, EC 2.7.1.138
   ATP + ceramide pool => ADP + ceramide-1P pool + H+  (cytosol)
   Genes: CERK
   Evidence: PMID 11956206

19. Phosphatidate Phosphatase, EC 3.1.3.4
   ceramide-1P pool + H2O => ceramide pool + Pi  (cytosol)
   Genes: PLPP1 or LPIN2 or PLPPR2 or PLPPR3 or LPIN3 or LPIN1 or PLPP2 or PLPP5 or PLPP3 or PLPP4
   Evidence: PMID 8403799

20. Ceramide Glucosyltransferase, EC 2.4.1.80
   ceramide pool + UDP-glucose => glucosylceramide pool + H+ + UDP  (cytosol)
   Genes: UGCG
   Evidence: PMID 10856719

21. HMR_0762, EC 3.2.1.45
   glucosylceramide pool + H2O => ceramide pool + glucose  (cytosol)
   Genes: GBA2 or GBA1
   Evidence: PMID 12133002, 4475632, 5810070

22. Sphingomyelin Deacylase
   H2O + SM pool => sphingosylphosphorylcholine + R Total  (cytosol)
   Evidence: PMID 12069827

23. HMR_8246, EC 3.1.4.12
   H2O + sphingosylphosphorylcholine => H+ + phosphocholine + sphingosine  (cytosol)
   Genes: SMPD3 or SMPD2 or SMPD4 or SMPD1

24. HMR_8219
   dihydroceramide pool + NADP+ => ceramide pool + H+ + NADPH  (cytosol)
   Genes: DEGS1

25. HMR_8220
   dihydroceramide pool + FAD => ceramide pool + FADH2  (cytosol)
   Genes: DEGS1

26. Phosphatidate Phosphatase, EC 3.1.3.4
   H2O + sphingosine-1-phosphate => Pi + sphingosine  (extracellular)
   Genes: PLPP1 or PLPP2 or PLPP3
   Evidence: PMID 9705349

27. HMR_8147, EC 2.4.1.-
   glucosylceramide pool + UDP-galactose => H+ + LacCer pool + UDP  (Golgi apparatus)
   Genes: B3GNT3

28. HMR_8148, EC 2.4.1.228
   LacCer pool + UDP-galactose => globotriaosylceramide + H+ + UDP  (Golgi apparatus)
   Genes: A4GALT

29. HMR_8149, EC 2.4.1.79
   globotriaosylceramide + UDP-N-acetyl-D-galactosamine => globoside + H+ + UDP  (Golgi apparatus)
   Genes: B3GALNT1

30. HMR_8150, EC 2.4.1.-
   globoside + UDP-galactose => galactosylgloboside + H+ + UDP  (Golgi apparatus)
   Genes: B3GALT5

31. HMR_8155, EC 2.4.99.4
   CMP-N-acetylneuraminate + galactosylgloboside => CMP + H+ + sialyl-galactosylgloboside  (Golgi apparatus)
   Genes: ST3GAL1 or ST3GAL4 or ST3GAL2

32. HMR_8198, EC 2.4.1.88
   globoside + UDP-N-acetyl-D-galactosamine => alpha-GalNAc-globoside + H+ + UDP  (Golgi apparatus)
   Genes: GBGT1

33. HMR_8165, EC 2.4.1.92
   LacCer pool + UDP-N-acetyl-D-galactosamine => GA2 + H+ + UDP  (Golgi apparatus)
   Genes: B4GALNT1

34. HMR_8166, EC 2.4.1.62
   GA2 + UDP-galactose => GA1 + H+ + UDP  (Golgi apparatus)
   Genes: B3GALT4

35. HMR_8167, EC 2.4.99.4
   CMP-N-acetylneuraminate + GA1 => CMP + GM1b + H+  (Golgi apparatus)
   Genes: ST3GAL1 or ST3GAL4 or ST3GAL2

36. HMR_8168, EC 2.4.99.-, 2.4.99.7
   CMP-N-acetylneuraminate + GM1b => CMP + GD1alpha + H+  (Golgi apparatus)
   Genes: ST6GALNAC4 or ST6GALNAC6

37. HMR_8184, EC 2.4.99.9
   CMP-N-acetylneuraminate + LacCer pool => CMP + GM3 + H+  (Golgi apparatus)
   Genes: ST3GAL5

38. HMR_8190, EC 2.4.1.92
   GM3 + UDP-N-acetyl-D-galactosamine => GM2 + UDP  (Golgi apparatus)
   Genes: B4GALNT1

39. HMR_8185, EC 2.4.1.62
   GM2 + UDP-galactose => GM1 + UDP  (Golgi apparatus)
   Genes: B3GALT4

40. HMR_8188, EC 2.4.99.4
   CMP-N-acetylneuraminate + GM1 => CMP + GD1a  (Golgi apparatus)
   Genes: ST3GAL1 or ST3GAL4 or ST3GAL2

41. HMR_8175, EC 2.4.99.-
   CMP-N-acetylneuraminate + GD1a => CMP + GT1aalpha + H+  (Golgi apparatus)
   Genes: ST6GALNAC6

42. HMR_8180, EC 2.4.99.-
   CMP-N-acetylneuraminate + GD3 => CMP + GT3 + H+  (Golgi apparatus)
   Genes: ST8SIA5

43. HMR_8192, EC 2.4.1.92
   GT3 + UDP-N-acetyl-D-galactosamine => GT2 + H+ + UDP  (Golgi apparatus)
   Genes: B4GALNT1

44. HMR_8228
   acetyl-CoA + GT3 => 9-O-acetylated-GT3 + CoA  (Golgi apparatus)
   Genes: SLC33A1

45. HMR_8191, EC 2.4.1.92
   GD3 + UDP-N-acetyl-D-galactosamine => GD2 + H+ + UDP  (Golgi apparatus)
   Genes: B4GALNT1

46. HMR_8186, EC 2.4.1.62
   GD2 + UDP-galactose => GD1b + H+ + UDP  (Golgi apparatus)
   Genes: B3GALT4

47. HMR_8189, EC 2.4.99.4
   CMP-N-acetylneuraminate + GD1b => CMP + GT1b + H+  (Golgi apparatus)
   Genes: ST3GAL1 or ST3GAL4 or ST3GAL2

48. HMR_8178, EC 2.4.99.-
   CMP-N-acetylneuraminate + GT1b => CMP + GQ1balpha + H+  (Golgi apparatus)
   Genes: ST6GALNAC6

49. HMR_8201, EC 3.2.1.49
   alpha-GalNAc-globoside + H+ + UDP => globoside + UDP-N-acetyl-D-galactosamine  (lysosome)
   Genes: NAGA

50. HMR_8206, EC 2.8.2.11
   D-galactosyl-N-acylsphingosine + PAPS => H+ + PAP + sulfatide galactocerebroside  (Golgi apparatus)
   Genes: GAL3ST1

51. HMR_8209
   H2O + sulfatide galactocerebroside => D-galactosyl-N-acylsphingosine + H+ + sulfate  (lysosome)
   Genes: ARSA

52. HMR_8210, EC 3.2.1.46
   D-galactosyl-N-acylsphingosine + H2O => ceramide pool + galactose  (lysosome)
   Genes: GALC

53. HMR_8211
   ceramide pool + H+ + H2O => fatty acid-LD-TG1 pool + sphingosine  (lysosome)
   Genes: ASAH1

54. N-Acylsphingosine Amidohydrolase, EC 3.5.1.23
   ceramide pool + H2O => sphingosine + R Total  (lysosome)
   Genes: ASAH1
   Evidence: PMID 8955159

55. HMR_8217, EC 3.2.1.22
   digalactosylceramide + H2O => D-galactosyl-N-acylsphingosine + galactose  (lysosome)
   Genes: GLA

56. HMR_8224
   acetyl-CoA + GD3 => 9-O-acetylated-GD3 + CoA  (cytosol)
   Genes: SLC33A1

57. HMR_8226
   acetyl-CoA + GD3 => 9-O-acetylated-GD3 + CoA  (Golgi apparatus)
   Genes: SLC33A1

58. HMR_8227
   acetyl-CoA + GT3 => 9-O-acetylated-GT3 + CoA  (cytosol)
   Genes: SLC33A1

59. HMR_8233, EC 3.1.3.-
   H2O + sphinganine-1-phosphate => Pi + sphinganine  (endoplasmic reticulum)
   Genes: SGPP1

60. HMR_8235, EC 3.1.3.-
   H2O + sphingosine-1-phosphate => Pi + sphingosine  (endoplasmic reticulum)
   Genes: SGPP1

61. HMR_8238, EC 4.1.2.27
   H2O + sphingosine-1-phosphate => ethanolamine-phosphate + H+ + palmitate  (endoplasmic reticulum)
   Genes: SGPL1

62. HMR_8248, EC 2.4.1.80
   ceramide pool + UDP-glucose => glucosylceramide pool + H+ + UDP  (endoplasmic reticulum)
   Genes: UGCG

63. HMR 0765, EC 2.4.1.-
   glucosylceramide pool + UDP-galactose => H+ + LacCer pool + UDP  (endoplasmic reticulum)
   Genes: GLT8D1 or B4GALT7 or PIGV or PIGB or POMGNT1 or B4GALT1 or UGGT2 or GALNT7 or B4GALT2 or B4GALT6 or PIGZ or GLT8D2 or B4GALT4 or STT3A or UGGT1 or B4GALNT3 or PIGM or OGT or GBGT1 or B3GNT7 or B4GALT5 or B4GALT3 or B3GALNT2 or POGLUT1 or STT3B or B4GALNT2 or MGAT5B or B3GNT2 or POFUT3 or QTGAL or B3GNT5 or B4GALNT4 or B3GLCT or FUT4 or POFUT4 or B3GNT9
   Evidence: PMID 10856719

64. Beta-1, 4 N-Acetylgalactosaminyltransferase, EC 2.4.1.92
   UDP-N-acetyl-D-galactosamine + Galactosyl Glucosyl Ceramide => GA2 + H+ + UDP  (Golgi apparatus)
   Genes: B4GALNT1
   Evidence: PMID 1601877, 8702839

65. Alkaline Ceramidase 1 (Acer1) Or Alkaline Ceramidase 3 (Acer3)
   ceramide pool + H2O => sphingosine + R Total  (endoplasmic reticulum)
   Genes: ACER3

66. Alkaline Ceramidase 2 (Acer2) Or Alkaline Ceramidase 3 (Acer3)
   H2O + dihydroceramide pool => R Total + sphinganine  (Golgi apparatus)
   Genes: ACER3

67. Beta-Galactosidase, Lysosomal
   H2O + Ganglioside Gm1 => galactose + N-Acetyl-Beta-D-Galactosaminyl-(1->4)-[Alpha-N-Acetylneuraminosyl-(2->3)]-Beta-D-Galactosyl-Beta-D-Glucosyl-(1<->1)-Ceramide Anion  (lysosome)
   Genes: CTSA or GALNS or GLB1 or GM2A or PSAP or NEU1

68. Hexosaminidase A, Lysosomal
   H2O + N-Acetyl-Beta-D-Galactosaminyl-(1->4)-[Alpha-N-Acetylneuraminosyl-(2->3)]-Beta-D-Galactosyl-Beta-D-Glucosyl-(1<->1)-Ceramide Anion => GM3 + N-acetylgalactosamine  (lysosome)
   Genes: HEXB and GM2A and HEXA

69. Sialidase, Lysosomal (Neu1)
   GM3 + H2O => N-acetylneuraminate + Galactosyl Glucosyl Ceramide  (lysosome)
   Genes: CTSA and GALNS and GLB1 and NEU1

70. Beta-Galactosidase, Lysosomal
   H2O + GA1 => galactose + GA2  (lysosome)
   Genes: CTSA or GALNS or GLB1 or GM2A or PSAP or NEU1

71. Hexosaminidase A;Lysosomal Or Hexosaminidase B;Lysosomal
   H2O + GA2 => N-acetylgalactosamine + Galactosyl Glucosyl Ceramide  (lysosome)
   Genes: (HEXB and GM2A and HEXA) or (HEXB and GM2A)

72. Beta-Galactosidase, Lysosomal
   H2O + GD1b => galactose + GD2  (lysosome)
   Genes: GLB1

73. Hexosaminidase A, Lysosomal
   H2O + GD2 => N-acetylgalactosamine + GD3  (lysosome)
   Genes: HEXB and HEXA

74. Alpha-Galactosidase, Lysosomal
   globotriaosylceramide + H2O => galactose + Galactosyl Glucosyl Ceramide  (lysosome)
   Genes: GLA and PSAP

75. Sialidase, Plasma Membrane (Neu3)
   H2O + GD1a => N-acetylneuraminate + Ganglioside Gm1  (extracellular)
   Genes: NEU3

76. Sialidase, Plasma Membrane (Neu3)
   H2O + GD3 => N-acetylneuraminate + GM3  (extracellular)
   Genes: NEU3

77. Sialidase, Plasma Membrane (Neu3)
   H2O + GM3 => N-acetylneuraminate + Galactosyl Glucosyl Ceramide  (extracellular)
   Genes: NEU3

78. Beta-Galactosidase, Plasma Membrane
   H2O + Galactosyl Glucosyl Ceramide => galactose + glucosylceramide pool  (extracellular)
   Genes: GLB1

79. HMR_0766, EC 3.2.1.23
   galactose + glucosylceramide pool => H2O + LacCer pool  (extracellular)
   Genes: GLB1L or GLB1
   Evidence: PMID 12133002, 4475632, 5810070

80. Beta-Glucosidase, Plasma Membrane (Gba2)
   glucosylceramide pool + H2O => glucose + ceramide pool  (extracellular)
   Genes: GBA2

81. Sphingomyelin Synthase 2
   PC-LD pool + ceramide pool => 1,2-diacylglycerol-LD-TAG pool + SM pool  (extracellular)
   Genes: SGMS2

82. Sialidase, Plasma Membrane (Neu3)
   GQ1b + H2O => N-acetylneuraminate + GT1b  (extracellular)
   Genes: NEU3

83. Sialidase, Plasma Membrane (Neu3)
   H2O + GT1b => N-acetylneuraminate + GD1b  (extracellular)
   Genes: NEU3

84. Sialidase, Plasma Membrane (Neu3)
   H2O + GD1b => N-acetylneuraminate + Ganglioside Gm1  (extracellular)
   Genes: NEU3

85. Sialidase, Plasma Membrane (Neu3)
   H2O + GD2 => N-acetylneuraminate + N-Acetyl-Beta-D-Galactosaminyl-(1->4)-[Alpha-N-Acetylneuraminosyl-(2->3)]-Beta-D-Galactosyl-Beta-D-Glucosyl-(1<->1)-Ceramide Anion  (extracellular)
   Genes: NEU3

86. Hexosaminidase A, Plasma Membrane
   H2O + N-Acetyl-Beta-D-Galactosaminyl-(1->4)-[Alpha-N-Acetylneuraminosyl-(2->3)]-Beta-D-Galactosyl-Beta-D-Glucosyl-(1<->1)-Ceramide Anion => N-acetylgalactosamine + GM3  (extracellular)
   Genes: HEXB and GM2A and HEXA

87. Sialidase, Plasma Membrane (Neu3)
   H2O + GM1b => N-acetylneuraminate + GA1  (extracellular)
   Genes: NEU3

88. HMR_0735, EC 2.7.8.27
   ceramide pool + PC-LD pool => 1,2-diacylglycerol-LD-TAG pool + SM pool  (Golgi apparatus)
   Genes: SGMS2 or SGMS1
   Evidence: PMID 17449912, 14976195, 14685263, 4339164, 4817756

89. HMR_8242, EC 3.1.4.12
   H2O + SM pool => ceramide pool + H+ + phosphocholine  (Golgi apparatus)
   Genes: SMPD3

Genes: DEGS1, ACER3, ASAH1, SGMS2, SGMS1, SPTLC1, SPTLC2, SPTLC3, KDSR, SPHK2, DBP, SPHK1, PLPP1, LPIN2, LPIN3, LPIN1, PLPP2, PLPP3, SGPL1, CERS4, CERS5, CERS2, CERS6, CERS1, CERK, UGCG, GBA2, GBA1, GLT8D1, B4GALT7, PIGV, PIGB, POMGNT1, B4GALT1, UGGT2, GALNT7, B4GALT2, B4GALT6, PIGZ, GLT8D2, B4GALT4, STT3A, UGGT1, B4GALNT3, PIGM, OGT, GBGT1, B3GNT7, B4GALT5, B4GALT3, B3GALNT2, POGLUT1, STT3B, B4GALNT2, MGAT5B, B3GNT2, POFUT3, QTGAL, B3GNT5, B4GALNT4, B3GLCT, FUT4, POFUT4, B3GNT9, GLB1L, GLB1, PLPPR2, PLPPR3, PLPP5, PLPP4, SMPD3, SMPD2, SMPD4, SMPD1, B3GNT3, A4GALT, B3GALNT1, B3GALT5, ST3GAL1, ST3GAL4, ST3GAL2, B4GALNT1, B3GALT4, ST6GALNAC4, ST6GALNAC6, ST8SIA5, ST3GAL5, NAGA, GAL3ST1, ARSA, GALC, GLA, SLC33A1, SGPP1, CTSA, GALNS, GM2A, PSAP, NEU1, HEXB, HEXA, NEU3